L-isoleucine biosynthesis II in an organism or community that the file does not name
Subsystem of filtered-Reactions.tbl (DriesClose/Validation-PaRMMoSaHN), a genome-scale metabolic model of an organism or community that the file does not name. It holds 16 reactions and 11 genes.

1. L-Leucine:2-oxoglutarate aminotransferase (rxn00806_c0), EC 2.6.1.42
   2-Oxoglutarate + L-Leucine <=> L-Glutamate + 4MOP  (cytosol)
   Genes: NOEMGP_12645

2. L-Valine:2-oxoglutarate aminotransferase (rxn00903_c0), EC 2.6.1.42
   2-Oxoglutarate + L-Valine <=> L-Glutamate + 3-Methyl-2-oxobutanoate  (cytosol)
   Genes: NOEMGP_12645

3. L-Isoleucine:2-oxoglutarate aminotransferase (rxn01575_c0), EC 2.6.1.42
   2-Oxoglutarate + L-Isoleucine <=> L-Glutamate + 3MOP  (cytosol)
   Genes: NOEMGP_12645

4. 2,3-Dihydroxy-3-methylbutanoate hydro-lyase (rxn00898_c0), EC 4.2.1.9
   2,3-Dihydroxy-isovalerate => H2O + 3-Methyl-2-oxobutanoate  (cytosol)
   Genes: NOEMGP_08400 or NOEMGP_12845

5. (R)-2-Methylmalate hydro-lyase (rxn02749_c0), EC 4.2.1.35
   D-Citramalate <=> H2O + Citraconate  (cytosol)
   Genes: NOEMGP_05680

6. (R)-2,3-Dihydroxy-3-methylbutanoate hydro-lyase (rxn15467_c0), EC 4.2.1.9
   (2R)-2,3-dihydroxy-3-methylbutanoate => H2O + 3-Methyl-2-oxobutanoate  (cytosol)
   Genes: NOEMGP_08400 or NOEMGP_12845

7. pyruvate:pyruvate acetaldehydetransferase (decarboxylating) (rxn00003_c0), EC 2.2.1.6, 4.1.3.18
   2 Pyruvate + H+ => CO2 + ALCTT  (cytosol)
   Genes: NOEMGP_08395 or NOEMGP_08555 or NOEMGP_13020 or NOEMGP_13055 or NOEMGP_20030 or NOEMGP_21700

8. 2-Acetolactate pyruvate-lyase (carboxylating) (rxn02185_c0), EC 2.2.1.6, 4.1.3.18
   ALCTT + TPP <=> Pyruvate + 2-Hydroxyethyl-ThPP  (cytosol)
   Genes: NOEMGP_08395 or NOEMGP_08555 or NOEMGP_13020 or NOEMGP_13055 or NOEMGP_20030 or NOEMGP_21700

9. pyruvate:thiamin diphosphate acetaldehydetransferase (decarboxylating) (rxn00011_c0), EC 2.2.1.6, 4.1.3.18
   Pyruvate + H+ + TPP => CO2 + 2-Hydroxyethyl-ThPP  (cytosol)
   Genes: NOEMGP_08395 or NOEMGP_08555 or NOEMGP_13020 or NOEMGP_13055 or NOEMGP_20030 or NOEMGP_21700

10. (S)-2-Aceto-2-hydroxybutanoate pyruvate-lyase (carboxylating) (rxn03194_c0), EC 2.2.1.6, 4.1.3.18
   2-Hydroxyethyl-ThPP + 2-Oxobutyrate <=> TPP + 2-Aceto-2-hydroxybutanoate  (cytosol)
   Genes: NOEMGP_08395 or NOEMGP_08555 or NOEMGP_13020 or NOEMGP_13055 or NOEMGP_20030 or NOEMGP_21700

11. (S)-2-Acetolactate pyruvate-lyase (carboxylating) (rxn15491_c0), EC 2.2.1.6, 4.1.3.18
   TPP + (2S)-2-hydroxy-2-methyl-3-oxobutanoate <=> Pyruvate + 2-Hydroxyethyl-ThPP  (cytosol)
   Genes: NOEMGP_08395 or NOEMGP_08555 or NOEMGP_13020 or NOEMGP_13055 or NOEMGP_20030 or NOEMGP_21700

12. pyruvate:2-oxobutanoate acetaldehydetransferase (decarboxylating) (rxn08043_c0), EC 2.2.1.6, 4.1.3.18
   Pyruvate + H+ + 2-Oxobutyrate => CO2 + 2-Aceto-2-hydroxybutanoate  (cytosol)
   Genes: NOEMGP_08395 or NOEMGP_08555 or NOEMGP_13020 or NOEMGP_13055 or NOEMGP_20030 or NOEMGP_21700

13. ketol-acid reductoisomerase (2-Acetolactate) (rxn08764_c0), EC 1.1.1.86, 1.1.1.89
   H+ + NADPH + 2-Aceto-2-hydroxybutanoate <=> NADP + 2,3-Dihydroxy-3-methylvalerate  (cytosol)
   Genes: NOEMGP_05720

14. (R)-2,3-Dihydroxy-3-methylpentanoate hydro-lyase (rxn03437_c0), EC 4.2.1.9
   2,3-Dihydroxy-3-methylvalerate => H2O + 3MOP  (cytosol)
   Genes: NOEMGP_08400 or NOEMGP_12845

15. dihydroxy-acid dehydratase (2,3-dihydroxy-3-methylpentanoate) (rxn09889_c0), EC 4.2.1.9
   2,3-Dihydroxy-3-methylvalerate => H2O + (R)-2-Oxo-3-methylpentanoate  (cytosol)
   Genes: NOEMGP_08400 or NOEMGP_12845

16. pyruvate:pyruvate acetaldehydetransferase (decarboxylating) (rxn15021_c0), EC 2.2.1.6, 4.1.3.18
   2 Pyruvate + H+ => CO2 + (2S)-2-hydroxy-2-methyl-3-oxobutanoate  (cytosol)
   Genes: NOEMGP_08395 or NOEMGP_08555 or NOEMGP_13020 or NOEMGP_13055 or NOEMGP_20030 or NOEMGP_21700

Genes: NOEMGP_08395, NOEMGP_08555, NOEMGP_13020, NOEMGP_13055, NOEMGP_20030, NOEMGP_21700, NOEMGP_12645, NOEMGP_08400, NOEMGP_12845, NOEMGP_05680, NOEMGP_05720